starch degradation in Arabidopsis thaliana
Subsystem of Model Exported from COBRA Toolbox (emilpaulitz/PCM), a genome-scale metabolic model of Arabidopsis thaliana. It holds 5 reactions and 3 genes.

1. amylase (bAMY1_h), EC 3.2.1.1, 3.2.1.2
   H2O, water + Starch, X+5 glucose units => Maltose + Starch, X+3 glucose units  (chloroplast)

2. disproportionating enzyme (DPE12_h), EC 2.4.1.25
   Maltose + Starch, X+1 glucose units => Glucose + Starch, X+2 glucose units  (chloroplast)
   Genes: LOC107803132

3. disproportionating enzyme (DPE13_h), EC 2.4.1.25
   Maltose + Starch, X+2 glucose units => Glucose + Starch, X+3 glucose units  (chloroplast)
   Genes: LOC107803132

4. disproportionating enzyme (DPE11_h), EC 2.4.1.25
   2 Starch, X+3 glucose units => Glucose + Starch, X+5 glucose units  (chloroplast)
   Genes: LOC107803132

5. (starch) phosphorylase (StP1_h), EC 3.2.1.1, 2.4.1.1
   Orthophosphate + Starch, X+2 glucose units => Glucose 1-phosphate + Starch, X+1 glucose units  (chloroplast)
   Genes: AMY3 [At1g69830] and lcl_NW_015823877.1_prot_XP_016501666.1_15375